blankName (saracardoso/Metabolic_Models): Ether lipid metabolism
Organism: Homo sapiens
8 reactions and 40 genes.

1. MAR07598, EC 3.1.3.4
   2-acyl-1-alkyl-sn-glycero-3-phosphate + H2O → 1-alkyl-2-acylglycerol + Pi  (cytosol)
   Genes: PLPP1 or LPIN2 or PLPPR2 or PLPPR4 or PLPPR3 or LPIN3 or LPIN1 or PLPP2 or PLPP5 or PLPP3 or PLPP4
   KEGG R04162; MetaNetX MNXR108700 Closed in the default model.

2. MAR07600, EC 2.7.8.2
   1-alkyl-2-acylglycerol + CDP-choline → 1-radyl-2-acyl-sn-glycero-3-phosphocholine + CMP + H+  (cytosol)
   Genes: CHPT1 or CEPT1
   KEGG R07389; MetaNetX MNXR95531 Closed in the default model.

3. MAR07615, EC 3.1.1.4
   1-radyl-2-acyl-sn-glycero-3-phosphocholine + H2O → 1-organyl-2-lyso-sn-glycero-3-phosphocholine + H+ + fatty acid pool  (cytosol)
   Genes: PLA2G10 or PLA2G3 or PLA2G4C or PLA2G4A or PLA2G2D or PLA2G12A or PLA2G5 or PLA2G12B or PLA2G2F or PLA2G4D or PLB1 or PLA2G4F or JMJD7-PLA2G4B or PLA2G1B or PLAAT3 or PLA2G6 or PLA2G2C or PLA2G4E or PLA2G2A or PLA2G2E or PLA2G4B
   KEGG R07387; MetaNetX MNXR111044 Closed in the default model.

4. MAR07614, EC 2.3.1.23
   1-organyl-2-lyso-sn-glycero-3-phosphocholine + acyl-CoA pool → 1-radyl-2-acyl-sn-glycero-3-phosphocholine + CoA  (cytosol)
   Genes: LPCAT2 or LPCAT3 or LPCAT1 or LPCAT4
   KEGG R03438; MetaNetX MNXR108170 Closed in the default model.

5. MAR07610, EC 2.7.8.2
   1-alkyl-2-acetyl-sn-glycerol + CDP-choline ⇌ 2-acetyl-1-alkyl-sn-glycero-3-phosphocholine + CMP + H+  (cytosol)
   Genes: CHPT1 or CEPT1
   KEGG R04321; MetaNetX MNXR108810

6. fatty acyl-CoA reduction
   2 H+ + 2 NADPH + acyl-CoA pool → CoA + 2 NADP+ + Hydroxy Alkyl Chain  (peroxisome)
   Genes: FAR2 or FAR1
   MetaNetX MNXR112893

7. MAR07602, EC 2.3.1.23
   1-(1-alkenyl)-sn-glycero-3-phosphoethanolamine + acyl-CoA pool → CoA + O-1-alk-1-enyl-2-acyl-sn-glycero-3-phosphoethanolamine  (cytosol)
   Genes: LPCAT2 or LPCAT3 or LPCAT1 or LPCAT4
   KEGG R04413; MetaNetX MNXR108876 Closed in the default model.

8. MAR07603, EC 3.1.1.4
   H2O + O-1-alk-1-enyl-2-acyl-sn-glycero-3-phosphoethanolamine → 1-(1-alkenyl)-sn-glycero-3-phosphoethanolamine + H+ + fatty acid pool  (cytosol)
   Genes: PLA2G10 or PLA2G3 or PLA2G4C or PLA2G4A or PLA2G2D or PLA2G12A or PLA2G5 or PLA2G12B or PLA2G2F or PLA2G4D or PLB1 or PLA2G4F or JMJD7-PLA2G4B or PLA2G1B or PLAAT3 or PLA2G6 or PLA2G2C or PLA2G4E or PLA2G2A or PLA2G2E or PLA2G4B
   KEGG R07379; MetaNetX MNXR111036 Closed in the default model.